1950234.0 (lanl/friendlyNets): Reactions with no subsystem
Organism: Caryophanales bacterium UBA1106
157 reactions and 115 genes.

reaction | equation | compartment | EC | gene rule | PMID
DNA replication | => DNA replication | cytosol | - | (MCI7213610.1 and MCI7213512.1 and MCI7213293.1 and MCI7213212.1 and MCI7213516.1 and MCI7212646.1 and MCI7213517.1 and MCI7212705.1 and MCI7212952.1) or MCI7213620.1 or MCI7213748.1 | -
biomass | 0.00280616 Ubiquinone-8 + 0.00280616 Heme + 0.0250106 Peptidoglycan polymer (n subunits) + 0.00280616 Menaquinone 8 + 0.00280616 Siroheme + 0.0311453 phosphatidylethanolamine dioctadecanoyl + 0.0311453 Phosphatidylglycerol dioctadecanoyl + 0.00280616 Sulfate + 0.00280616 Mn2+ + 0.00280616 Zn2+ + 0.00280616 Pyridoxal phosphate + 0.00280616 ACP + 0.246697 L-Arginine + 0.00280616 GSH + 0.00280616 Co2+ + 0.0250106 core oligosaccharide lipid A + 0.00280616 2-Demethylmenaquinone 8 + 0.241799 L-Isoleucine + 0.00280616 5-Methyltetrahydrofolate + 0.00280616 Ca2+ + 0.0311453 Stearoylcardiolipin (B. subtilis) + 0.00280616 Cl- + 0.352233 L-Valine + 0.0472019 L-Tryptophan + 0.00280616 TPP + 0.285438 L-Lysine + 0.00280616 Calomide + 0.00280616 Tetrahydrofolate + 0.00280616 Fe2+ + 0.00280616 Riboflavin + 0.00280616 NAD + 40.1102 ATP + 0.219088 L-Glutamate + 0.0908319 UTP + 0.00280616 FMN + 0.00280616 Spermidine + 0.00280616 CoA + 0.427934 L-Alanine + DNA replication + 0.211073 L-Threonine + 0.00280616 10-Formyltetrahydrofolate + 0.00280616 BIOT + 0.00280616 S-Adenosyl-L-methionine + 0.0157642 TTP + Protein biosynthesis + 0.135407 GTP + 0.375389 L-Leucine + 0.00280616 Cu2+ + 0.200831 L-Aspartate + 0.184355 L-Proline + 0.0841036 CTP + 0.219088 L-Glutamine + 0.00280616 NADP + 0.50987 Glycine + 0.154519 L-Phenylalanine + RNA transcription + 0.00280616 Putrescine + 0.0162769 dCTP + 0.200831 L-Asparagine + 0.127801 L-Methionine + 0.00280616 UDP-N-acetylglucosamine + 0.0157642 dATP + 0.0250106 Bactoprenyl diphosphate + 0.120677 L-Tyrosine + 0.0162769 dGTP + 0.00280616 fe3 + 0.0761465 L-Cysteine + 0.0792636 L-Histidine + 35.5403 H2O + 0.00280616 FAD + 0.179456 L-Serine + 0.00280616 K+ + 0.00280616 Mg => 0.00280616 apo-ACP + Biomass + 0.00280616 Dimethylbenzimidazole + 0.0250106 Peptidoglycan polymer (n-1 subunits) + 0.00280616 Cobinamide + 40 ADP + 40 H+ + 0.4846 PPi + 39.9972 Phosphate | cytosol | - | - | -
Peptidoglycan subunit synthesis | Undecaprenyl-diphospho-N-acetylmuramoyl--N-acetylglucosamine-L-ala-D-glu-meso-2-6-diaminopimeloyl-D-ala-D-ala + Peptidoglycan polymer (n-1 subunits) => Bactoprenyl diphosphate + Peptidoglycan polymer (n subunits) | cytosol | - | - | -
aminopeptidase | gly-asp-L + H2O <=> Glycine + L-Aspartate | cytosol | 3.4.13.18 | MCI7213848.1 or MCI7213382.1 | -
Gly-Phe aminopeptidase | Gly-Phe + H2O <=> L-Phenylalanine + Glycine | cytosol | 3.4.11.2 | MCI7213848.1 or MCI7213382.1 | -
aminopeptidase | H2O + L-alanylglycine <=> L-Alanine + Glycine | cytosol | 3.4.13.18 | MCI7213848.1 or MCI7213382.1 | -
Gly-Try aminopeptidase | Gly-Tyr + H2O <=> L-Tyrosine + Glycine | cytosol | 3.4.11.2 | MCI7213848.1 or MCI7213382.1 | -
aminopeptidase | Gly-Gln + H2O <=> Glycine + L-Glutamine | cytosol | 3.4.13.18 | MCI7213848.1 or MCI7213382.1 | -
Gly-Cys aminopeptidase | Gly-Cys + H2O <=> L-Cysteine + Glycine | cytosol | 3.4.11.2 | MCI7213848.1 or MCI7213382.1 | -
methionyl aminopeptidase | gly-glu-L + H2O <=> L-Glutamate + Glycine | cytosol | - | MCI7213848.1 or MCI7213382.1 | -
methionyl aminopeptidase | H2O + ala-L-glu-L <=> L-Glutamate + L-Alanine | cytosol | - | MCI7213848.1 or MCI7213382.1 | -
methionyl aminopeptidase | H2O + ala-L-Thr-L <=> L-Threonine + L-Alanine | cytosol | - | MCI7213848.1 or MCI7213382.1 | -
aminopeptidase | Ala-Gln + H2O <=> L-Alanine + L-Glutamine | cytosol | 3.4.13.18 | MCI7213848.1 or MCI7213382.1 | -
aminopeptidase | H2O + ala-L-asp-L <=> L-Alanine + L-Aspartate | cytosol | 3.4.13.18 | MCI7213848.1 or MCI7213382.1 | -
aminopeptidase | Ala-His + H2O <=> L-Histidine + L-Alanine | cytosol | 3.4.13.18 | MCI7213848.1 or MCI7213382.1 | -
methionyl aminopeptidase | met-L-ala-L + H2O + H+ <=> L-Alanine + L-Methionine | cytosol | - | MCI7213848.1 or MCI7213382.1 | -
UDP-N-acetylmuramate-alanine ligase | ATP + L-Alanine + UDP-MurNAc => UDP-N-acetylmuramoyl-L-alanine + H2O + ADP + Phosphate | cytosol | - | - | -
aminopeptidase | H2O + Gly-Met <=> Glycine + L-Methionine | cytosol | 3.4.13.18 | MCI7213848.1 or MCI7213382.1 | -
Gly-Leu aminopeptidase | Gly-Leu + H2O <=> Glycine + L-Leucine | cytosol | 3.4.11.2 | MCI7213848.1 or MCI7213382.1 | -
methionyl aminopeptidase | H2O + gly-asn-L <=> L-Asparagine + Glycine | cytosol | - | MCI7213848.1 or MCI7213382.1 | -
Lysophospholipase L1 (2-acylglycerophosphoethanolamine, n-C16:1) (periplasm) | 1-Acyl-sn-glycero-3-phosphoethanolamine hexadec-9-enoyl + H2O <=> Glycerophosphoethanolamine + hexadecenoate + H+ | cytosol | 3.1.1.5 | MCI7212604.1 | -
Lysophospholipase L2 (2-acylglycerophosphoethanolamine, n-C12:0) | 2-Acyl-sn-glycero-3-phosphoethanolamine dodecanoyl + H2O <=> H+ + Glycerophosphoethanolamine + ddca | cytosol | 3.1.1.5 | MCI7212604.1 | -
Lysophospholipase L1 (2-acylglycerophosphoethanolamine, n-C18:1) (periplasm) | L-2-Lysophosphatidylethanolamine + H2O <=> H+ + Glycerophosphoethanolamine + octadecenoate | cytosol | 3.1.1.5 | MCI7212604.1 | -
Lysophospholipase L2 (2-acylglycerophosphoethanolamine, n-C16:0) | 2-Acyl-sn-glycero-3-phosphoethanolamine (n-C16:0) + H2O <=> Palmitate + H+ + Glycerophosphoethanolamine | cytosol | 3.1.1.5 | MCI7212604.1 | -
Lysophospholipase L1 (2-acylglycerophosphotidate, n-C16:0) (periplasm) | 1-hexadecanoyl-sn-glycerol 3-phosphate + H2O <=> 2 H+ + Glycerol-3-phosphate + Palmitate | cytosol | 3.1.1.5 | MCI7212604.1 | -
isopentadecanoyl-CDPdiacylglycerol:sn-glycerol-3-phosphate 3-phosphatidyltransferase | Glycerol-3-phosphate + CDP-1,2-diisopentadecanoylglycerol <=> Diisopentadecanoylphosphatidylglycerophosphate + CMP | cytosol | 2.7.8.5 | MCI7212934.1 | -
Lysophospholipase L2 (2-acylglycerophosphotidate, n-C12:0) | 2-dodecanoyl-sn-glycerol 3-phosphate + H2O <=> ddca + 2 H+ + Glycerol-3-phosphate | cytosol | 3.1.1.5 | MCI7212604.1 | -
Lysophospholipase L1 (2-acylglycerophosphotidate, n-C12:0) (periplasm) | 1-dodecanoyl-sn-glycerol 3-phosphate + H2O <=> H+ + Glycerol-3-phosphate + ddca | cytosol | 3.1.1.5 | MCI7212604.1 | -
Lysophospholipase L2 (2-acylglycerophosphotidate, n-C18:1) | 2-octadec-11-enoyl-sn-glycerol 3-phosphate + H2O <=> octadecenoate + 2 H+ + Glycerol-3-phosphate | cytosol | 3.1.1.5 | MCI7212604.1 | -
Lysophospholipase L1 (2-acylglycerophosphotidate, n-C18:1) (periplasm) | 1-octadec-11-enoyl-sn-glycerol 3-phosphate + H2O <=> 2 H+ + Glycerol-3-phosphate + octadecenoate | cytosol | 3.1.1.5 | MCI7212604.1 | -
anteisopentadecanoyl-CDPdiacylglycerol:sn-glycerol-3-phosphate 3-phosphatidyltransferase | CDP-1,2-dianteisopentadecanoylglycerol + Glycerol-3-phosphate <=> Dianteisopentadecanoylphosphatidylglycerophosphate + CMP | cytosol | 2.7.8.5 | MCI7212934.1 | -
Phosphatidylglycerol synthase (n-C16:0) | CDP-1,2-dihexadecanoylglycerol + Glycerol-3-phosphate <=> Phosphatidylglycerophosphate dihexadecanoyl + CMP | cytosol | 2.7.8.5 | MCI7212934.1 | -
Phosphatidylglycerol synthase (n-C18:1) | CDP-1,2-dioctadec-11-enoylglycerol + Glycerol-3-phosphate <=> Phosphatidylglycerophosphate dioctadec-11-enoyl + CMP | cytosol | 2.7.8.5 | MCI7212934.1 | -
Lysophospholipase L2 (2-acylglycerophosphotidate, n-C18:0) | 2-octadecanoyl-sn-glycerol 3-phosphate + H2O <=> ocdca + 2 H+ + Glycerol-3-phosphate | cytosol | 3.1.1.5 | MCI7212604.1 | -
Lysophospholipase L1 (2-acylglycerophosphotidate, n-C18:0) (periplasm) | 1-octadecanoyl-sn-glycerol 3-phosphate + H2O <=> H+ + Glycerol-3-phosphate + ocdca | cytosol | 3.1.1.5 | MCI7212604.1 | -
isohexadecanoyl-CDPdiacylglycerol:sn-glycerol-3-phosphate 3-phosphatidyltransferase | Glycerol-3-phosphate + CDP-1,2-diisohexadecanoylglycerol <=> Diisohexadecanoylphosphatidylglycerophosphate + CMP | cytosol | 2.7.8.5 | MCI7212934.1 | -
Lysophospholipase L2 (2-acylglycerophosphotidate, n-C16:1) | 2-hexadec-9-enoyl-sn-glycerol 3-phosphate + H2O <=> 2 H+ + Glycerol-3-phosphate + hexadecenoate | cytosol | 3.1.1.5 | MCI7212604.1 | -
Phosphatidylglycerol synthase (n-C18:0) | Glycerol-3-phosphate + CDP-1,2-dioctadecanoylglycerol <=> Phosphatidylglycerophosphate dioctadecanoyl + CMP | cytosol | 2.7.8.5 | MCI7212934.1 | -
phosphatidylglycerol phosphate phosphatase (n-C18:0) | H2O + Phosphatidylglycerophosphate dioctadecanoyl => Phosphate + H+ + Phosphatidylglycerol dioctadecanoyl | cytosol | 3.1.3.27 | - | -
stearoyl-cardiolipin synthase | 2 Phosphatidylglycerol dioctadecanoyl => Glycerol + Stearoylcardiolipin (B. subtilis) | cytosol | - | - | -
Lysophospholipase L2 (2-acylglycerophosphotidate, n-C16:0) | 2-hexadecanoyl-sn-glycerol 3-phosphate + H2O <=> 2 H+ + Glycerol-3-phosphate + Palmitate | cytosol | 3.1.1.5 | MCI7212604.1 | -
Phosphatidylglycerol synthase (n-C14:1) | Glycerol-3-phosphate + CDP-1,2-ditetradec-7-enoylglycerol <=> Phosphatidylglycerophosphate ditetradec-7-enoyl + CMP | cytosol | 2.7.8.5 | MCI7212934.1 | -
Lysophospholipase L2 (2-acylglycerophosphotidate, n-C14:0) | 2-tetradecanoyl-sn-glycerol 3-phosphate + H2O <=> 2 H+ + Glycerol-3-phosphate + Myristic acid | cytosol | 3.1.1.5 | MCI7212604.1 | -
Glycerophosphodiester phosphodiesterase (Glycerophosphoserine) | Glycerophosphoserine + H2O <=> L-Serine + H+ + Glycerol-3-phosphate | cytosol | 3.1.4.46 | MCI7212847.1 or MCI7213674.1 | -
Phosphatidylserine syntase (n-C18:0) | L-Serine + CDP-1,2-dioctadecanoylglycerol => CMP + 2 H+ + phosphatidylserine dioctadecanoyl | cytosol | 2.7.8.8 | - | -
Phosphatidylserine decarboxylase (n-C18:0) | phosphatidylserine dioctadecanoyl + 2 H+ => CO2 + phosphatidylethanolamine dioctadecanoyl | cytosol | 4.1.1.65 | - | -
anteisoheptadecanoyl-CDPdiacylglycerol:sn-glycerol-3-phosphate 3-phosphatidyltransferase | Glycerol-3-phosphate + CDP-1,2-dianteisoheptadecanoylglycerol <=> Dianteisoheptadecanoylphosphatidylglycerophosphate + CMP | cytosol | 2.7.8.5 | MCI7212934.1 | -
Phosphatidylglycerol synthase (n-C14:0) | CDP-1,2-ditetradecanoylglycerol + Glycerol-3-phosphate <=> Phosphatidylglycerophosphate ditetradecanoyl + CMP | cytosol | 2.7.8.5 | MCI7212934.1 | -
isoheptadecanoyl-CDPdiacylglycerol:sn-glycerol-3-phosphate 3-phosphatidyltransferase | CDP-1,2-diisoheptadecanoylglycerol + Glycerol-3-phosphate <=> Diisoheptadecanoylphosphatidylglycerophosphate + CMP | cytosol | 2.7.8.5 | MCI7212934.1 | -
Lysophospholipase L1 (2-acylglycerophosphotidate, n-C16:1) (periplasm) | 1-hexadec-9-enoyl-sn-glycerol 3-phosphate + H2O <=> 2 H+ + Glycerol-3-phosphate + hexadecenoate | cytosol | 3.1.1.5 | MCI7212604.1 | -
isotetradecanoyl-CDPdiacylglycerol:sn-glycerol-3-phosphate 3-phosphatidyltransferase | Glycerol-3-phosphate + CDP-1,2-diisotetradecanoylglycerol <=> Diisotetradecanoylphosphatidylglycerophosphate + CMP | cytosol | 2.7.8.5 | MCI7212934.1 | -
Lysophospholipase L1 (2-acylglycerophosphotidate, n-C14:0) (periplasm) | 1-tetradecanoyl-sn-glycerol 3-phosphate + H2O <=> H+ + Glycerol-3-phosphate + Myristic acid | cytosol | 3.1.1.5 | MCI7212604.1 | -
Phosphatidylglycerol synthase (n-C12:0) | Glycerol-3-phosphate + CDP-1,2-didodecanoylglycerol <=> Phosphatidylglycerophosphate didodecanoyl + CMP | cytosol | 2.7.8.5 | MCI7212934.1 | -
Phosphatidylglycerol synthase (n-C16:1) | Glycerol-3-phosphate + CDP-1,2-dihexadec-9-enoylglycerol <=> Phosphatidylglycerophosphate dihexadec-9-enoyl + CMP | cytosol | 2.7.8.5 | MCI7212934.1 | -
Lysophospholipase L2 (2-acylglycerophosphoethanolamine, n-C14:0) | 2-Acyl-sn-glycero-3-phosphoethanolamine tetradecanoyl + H2O <=> Myristic acid + H+ + Glycerophosphoethanolamine | cytosol | 3.1.1.5 | MCI7212604.1 | -
Lysophospholipase L2 (2-acylglycerophosphoethanolamine, n-C18:1) | 2-Acyl-sn-glycero-3-phosphoethanolamine octadec-11-enoyl + H2O <=> H+ + Glycerophosphoethanolamine + octadecenoate | cytosol | 3.1.1.5 | MCI7212604.1 | -
Lysophospholipase L2 (2-acylglycerophosphoethanolamine, n-C18:0) | 2-Acyl-sn-glycero-3-phosphoethanolamine (n-C18:0) + H2O <=> H+ + Glycerophosphoethanolamine + ocdca | cytosol | 3.1.1.5 | MCI7212604.1 | -
Lysophospholipase L1 (2-acylglycerophosphoethanolamine, n-C14:0) (periplasm) | 1-Acyl-sn-glycero-3-phosphoethanolamine tetradecanoyl + H2O <=> H+ + Glycerophosphoethanolamine + Myristic acid | cytosol | 3.1.1.5 | MCI7212604.1 | -
Lysophospholipase L1 (2-acylglycerophosphoethanolamine, n-C12:0) (periplasm) | 1-Acyl-sn-glycero-3-phosphoethanolamine dodecanoyl + H2O <=> H+ + Glycerophosphoethanolamine + ddca | cytosol | 3.1.1.5 | MCI7212604.1 | -
Lysophospholipase L1 (2-acylglycerophosphoethanolamine, n-C16:0) (periplasm) | 1-Acyl-sn-glycero-3-phosphoethanolamine hexadecanoyl + H2O <=> H+ + Palmitate + Glycerophosphoethanolamine | cytosol | 3.1.1.5 | MCI7212604.1 | -
Lysophospholipase L1 (2-acylglycerophosphoglycerol, n-C16:0) (periplasm) | 1-Acyl-sn-glycero-3-phosphoglycerol hexadecanoyl + H2O <=> H+ + Palmitate + Glycerophosphoglycerol | cytosol | 3.1.1.5 | MCI7212604.1 | -
Lysophospholipase L2 (2-acylglycerophosphoglycerol, n-C16:0) | 2-Acyl-sn-glycero-3-phosphoglycerol hexadecanoyl + H2O <=> H+ + Palmitate + Glycerophosphoglycerol | cytosol | 3.1.1.5 | MCI7212604.1 | -
Glycerophosphodiester phosphodiesterase (Glycerophosphoglycerol) | Glycerophosphoglycerol + H2O => Glycerol + H+ + Glycerol-3-phosphate | cytosol | 3.1.4.46 | MCI7212847.1 or MCI7213674.1 | -
Lysophospholipase L1 (2-acylglycerophosphoglycerol, n-C16:1) (periplasm) | 1-Acyl-sn-glycero-3-phosphoglycerol hexadec-9-enoyl + H2O <=> H+ + Glycerophosphoglycerol + hexadecenoate | cytosol | 3.1.1.5 | MCI7212604.1 | -
Lysophospholipase L2 (2-acylglycerophosphoglycerol, n-C12:0) | 2-Acyl-sn-glycero-3-phosphoglycerol dodecanoyl + H2O <=> H+ + ddca + Glycerophosphoglycerol | cytosol | 3.1.1.5 | MCI7212604.1 | -
Lysophospholipase L1 (2-acylglycerophosphoglycerol, n-C12:0) (periplasm) | 1-Acyl-sn-glycero-3-phosphoglycerol dodecanoyl + H2O <=> H+ + ddca + Glycerophosphoglycerol | cytosol | 3.1.1.5 | MCI7212604.1 | -
laurate-[acyl-carrier-protein] ligase | ATP + ddca + ACP => Dodecanoyl-ACP + PPi + AMP + H+ | cytosol | 6.2.1.20 | - | -
Lysophospholipase L1 (2-acylglycerophosphoglycerol, n-C18:0) (periplasm) | 1-Acyl-sn-glycero-3-phosphoglycerol octadecanoyl + H2O <=> H+ + ocdca + Glycerophosphoglycerol | cytosol | 3.1.1.5 | MCI7212604.1 | -
Lysophospholipase L2 (2-acylglycerophosphoglycerol, n-C18:0) | 2-Acyl-sn-glycero-3-phosphoglycerol octadecanoyl + H2O <=> H+ + ocdca + Glycerophosphoglycerol | cytosol | 3.1.1.5 | MCI7212604.1 | -
Lysophospholipase L1 (2-acylglycerophosphoglycerol, n-C14:1) (periplasm) | 1-Acyl-sn-glycero-3-phosphoglycerol tetradec-7-enoyl + H2O <=> H+ + Glycerophosphoglycerol + tetradecenoate | cytosol | 3.1.1.5 | MCI7212604.1 | -
Lysophospholipase L2 (2-acylglycerophosphoglycerol, n-C14:0) | 2-Acyl-sn-glycero-3-phosphoglycerol tetradecanoyl + H2O <=> H+ + Glycerophosphoglycerol + Myristic acid | cytosol | 3.1.1.5 | MCI7212604.1 | -
Lysophospholipase L2 (2-acylglycerophosphoglycerol, n-C18:1) | 2-Acyl-sn-glycero-3-phosphoglycerol octadec-11-enoyl + H2O <=> H+ + Glycerophosphoglycerol + octadecenoate | cytosol | 3.1.1.5 | MCI7212604.1 | -
Lysophospholipase L1 (2-acylglycerophosphoglycerol, n-C14:0) (periplasm) | 1-Acyl-sn-glycero-3-phosphoglycerol tetradecanoyl + H2O <=> H+ + Glycerophosphoglycerol + Myristic acid | cytosol | 3.1.1.5 | MCI7212604.1 | -
Lysophospholipase L1 (2-acylglycerophosphoglycerol, n-C18:1) (periplasm) | 1-Acyl-sn-glycero-3-phosphoglycerol octadec-11-enoyl + H2O <=> H+ + Glycerophosphoglycerol + octadecenoate | cytosol | 3.1.1.5 | MCI7212604.1 | -
Lysophospholipase L2 (2-acylglycerophosphoglycerol, n-C16:1) | 2-Acyl-sn-glycero-3-phosphoglycerol hexadec-9-enoyl + H2O <=> H+ + Glycerophosphoglycerol + hexadecenoate | cytosol | 3.1.1.5 | MCI7212604.1 | -
Lysophospholipase L2 (2-acylglycerophosphoethanolamine, n-C16:1) | 2-Acyl-sn-glycero-3-phosphoethanolamine hexadec-9-enoyl + H2O <=> H+ + Glycerophosphoethanolamine + hexadecenoate | cytosol | 3.1.1.5 | MCI7212604.1 | -
Lysophospholipase L1 (2-acylglycerophosphoethanolamine, n-C14:1) (periplasm) | 1-Acyl-sn-glycero-3-phosphoethanolamine tetradec-7-enoyl + H2O <=> H+ + Glycerophosphoethanolamine + tetradecenoate | cytosol | 3.1.1.5 | MCI7212604.1 | -
myristate-[acyl-carrier-protein] ligase | ATP + Myristic acid + ACP => PPi + AMP + H+ + Myristoyl-ACP | cytosol | 6.2.1.20 | - | -
Myristoyl-[acyl-carrier protein] synthase | NAD + Myristoyl-ACP => Tetradecenoyl-ACP + NADH + 2 H+ | cytosol | - | - | -
(3R)-3-Hydroxypalmitoyl-[acyl-carrier-protein] hydro-lyase | H2O + Tetradecenoyl-ACP => HMA | cytosol | - | - | -
isohexadecanoyl-phosphatidate cytidylyltransferase | CTP + 1,2-diisohexadecanoyl-sn-glycerol 3-phosphate => CDP-1,2-diisohexadecanoylglycerol + PPi + H+ | cytosol | 2.7.7.41 | MCI7213617.1 | -
Lactose galactohydrolase | LACT + H2O <=> D-Glucose + Galactose | cytosol | 3.2.1.108, 3.2.1.23 | MCI7213410.1 or MCI7213383.1 | -
Maltodextrin glucosidase (maltopentaose) | Maltopentaose + H2O <=> Maltotetraose + D-Glucose | cytosol | - | MCI7212727.1 | -
Maltodextrin glucosidase (maltohexaose) | H2O + Maltohexaose <=> D-Glucose + Maltopentaose | cytosol | - | MCI7212727.1 | -
Maltodextrin glucosidase (maltotetraose) | H2O + Maltotetraose <=> D-Glucose + Amylotriose | cytosol | - | MCI7213243.1 or MCI7213098.1 | -
Maltodextrin glucosidase (maltoheptaose) | Maltoheptaose + H2O <=> D-Glucose + Maltohexaose | cytosol | - | MCI7213243.1 or MCI7213098.1 | -
Amylomaltase (maltohexaose) | Maltose + Maltohexaose <=> D-Glucose + Maltoheptaose | cytosol | 2.4.1.25 | MCI7212845.1 | -
Maltodextrin phosphorylase (maltohexaose) | Phosphate + Maltohexaose <=> Glucose-1-phosphate + Maltopentaose | cytosol | - | MCI7213887.1 | -
Maltodextrin phosphorylase (maltopentaose) | Phosphate + Maltopentaose <=> Glucose-1-phosphate + Maltotetraose | cytosol | - | MCI7213887.1 | -
1,4-alpha-glucan-branching enzyme | Phosphate + Glycogen <=> Glucose-1-phosphate + glycogen(n-1) | cytosol | - | MCI7213887.1 | -
glycogen synthase (ADPGlc) | glycogen(n-1) + ADPglucose <=> Glycogen + ADP | cytosol | 2.4.1.21 | MCI7212990.1 | -
CDP-diacylglycerol synthetase (n-C14:1) | 1,2-ditetradec-7-enoyl-sn-glycerol 3-phosphate + CTP => CDP-1,2-ditetradec-7-enoylglycerol + PPi + H+ | cytosol | 2.7.7.41 | MCI7213617.1 | -
biotin-carboxyl-carrier-protein:carbon-dioxide ligase (ADP-forming) | H2CO3 + Holo-[carboxylase] + ATP => Carboxybiotin-carboxyl-carrier protein + ADP + Phosphate + H+ | cytosol | 6.3.4.14 | MCI7212747.1 | -
ATP:L-selenomethione S-adenosyltransferase | Selenomethionine + H2O + ATP => Se-Adenosylselenomethionine + Phosphate + PPi + H+ | cytosol | 2.5.1.6 | MCI7213468.1 | -
methionyl aminopeptidase | gly-pro-L + H2O => L-Proline + Glycine | cytosol | - | MCI7213848.1 or MCI7213382.1 | -
isotetradecanoyl-phosphatidate cytidylyltransferase | 1,2-diisotetradecanoyl-sn-glycerol 3-phosphate + CTP => CDP-1,2-diisotetradecanoylglycerol + PPi + H+ | cytosol | 2.7.7.41 | MCI7213617.1 | -
Undecaprenyl-diphospho-N-acetylmuramoyl-(N-acetylglucosamine)- | Undecaprenyl-diphospho-N-acetylmuramoyl-(N-acetylglucosamine)-L-alanyl-D-glutamyl-L-lysyl-D-alanyl-D-alanine + ATP + NH3 => Undecaprenyl-diphospho-N-acetylmuramoyl-(N-acetylglucosamine)-L-alanyl-D-glutaminyl-L-lysyl-D-alanyl-D-alanine + ADP + Phosphate + H+ | cytosol | 6.3.1.2 | MCI7213750.1 | -
guanylate kinase (GMP:dATP) | H+ + dATP + GMP <=> GDP + dADP | cytosol | - | MCI7212647.1 | -
Isomaltose 6-alpha-D-glucanohydrolase | Brachiose + H2O => 2 D-Glucose | cytosol | 3.2.1.10 | MCI7213243.1 or MCI7213098.1 | -
RNA transcription | => RNA transcription | cytosol | - | (MCI7213879.1 or MCI7213878.1 or MCI7213801.1) and MCI7213728.1 and (MCI7213637.1 or MCI7213636.1) and MCI7213843.1 and (MCI7213879.1 or MCI7213878.1 or MCI7213801.1) and MCI7212898.1 | -
Lysophospholipase L1 (2-acylglycerophosphotidate, n-C14:1) (periplasm) | 1-tetradec-7-enoyl-sn-glycerol 3-phosphate + H2O => tetradecenoate + 2 H+ + Glycerol-3-phosphate | cytosol | 3.1.1.5 | MCI7212604.1 | -
CDP-diacylglycerol synthetase (n-C12:0) | 1,2-didodecanoyl-sn-glycerol 3-phosphate + CTP => CDP-1,2-didodecanoylglycerol + PPi + H+ | cytosol | 2.7.7.41 | MCI7213617.1 | -
aldehyde dehydrogenase (aminoacetaldehyde, NAD) | Aminoacetaldehyde + H2O + NAD => NADH + Glycine + 2 H+ | cytosol | - | MCI7212986.1 or MCI7212652.1 | -
aminopeptidase | Ala-Leu + H2O => L-Leucine + L-Alanine | cytosol | 3.4.13.18 | MCI7213848.1 or MCI7213382.1 | -
Protein biosynthesis | => Protein biosynthesis | cytosol | - | MCI7213493.1 or MCI7213796.1 or MCI7213799.1 or (MCI7213631.1 and MCI7213295.1 and MCI7213369.1 and MCI7213292.1 and MCI7213723.1 and MCI7213798.1 and MCI7213864.1 and MCI7212926.1 and MCI7213853.1 and MCI7212973.1 and MCI7213856.1 and MCI7213145.1 and MCI7213150.1 and MCI7213845.1 and MCI7213322.1 and MCI7213822.1 and MCI7212971.1 and MCI7213863.1 and MCI7213868.1 and MCI7212608.1 and MCI7213321.1 and MCI7213867.1 and MCI7213442.1 and MCI7213153.1 and MCI7213859.1 and MCI7212607.1 and MCI7213511.1 and MCI7213283.1 and MCI7212798.1 and MCI7213865.1 and MCI7213857.1 and (MCI7212738.1 or MCI7213768.1) and MCI7213851.1 and MCI7213604.1 and MCI7213866.1 and MCI7212989.1 and MCI7213714.1 and MCI7213181.1 and MCI7213861.1 and MCI7212886.1 and MCI7213603.1 and MCI7213797.1 and MCI7213854.1 and (MCI7213005.1 or MCI7212619.1) and MCI7213855.1 and MCI7213846.1 and MCI7212632.1 and MCI7212884.1 and MCI7213881.1 and MCI7213852.1 and MCI7213842.1 and MCI7213643.1 and MCI7213370.1 and MCI7212993.1 and MCI7212631.1 and MCI7213089.1 and MCI7213844.1 and MCI7213862.1 and MCI7213519.1 and MCI7213858.1) | -
aldehyde dehydrogenase (glyoxylate, NAD) | Glyoxalate + H2O + NAD <=> Oxalate + NADH + 2 H+ | cytosol | - | MCI7212986.1 or MCI7212652.1 | -
CDP-diacylglycerol synthetase (n-C16:1) | 1,2-dihexadec-9-enoyl-sn-glycerol 3-phosphate + CTP => CDP-1,2-dihexadec-9-enoylglycerol + PPi + H+ | cytosol | 2.7.7.41 | MCI7213617.1 | -
anteisopentadecanoyl-phosphatidate cytidylyltransferase | 1,2-dianteisopentadecanoyl-sn-glycerol 3-phosphate + CTP => PPi + H+ + CDP-1,2-dianteisopentadecanoylglycerol | cytosol | 2.7.7.41 | MCI7213617.1 | -
Lysophospholipase L2 (2-acylglycerophosphoglycerol, n-C14:1) | 2-Acyl-sn-glycero-3-phosphoglycerol tetradec-7-enoyl + H2O => H+ + Glycerophosphoglycerol + tetradecenoate | cytosol | 3.1.1.5 | MCI7212604.1 | -
Adenosine 3',5'-bisphosphate 3'-phosphohydrolase | Adenosine 3-5-bisphosphate + H2O => Phosphate + AMP | cytosol | 3.1.3.7 | MCI7213156.1 | -
1-Deoxy-D-xylulose kinase | 1-Deoxy-D-xylulose + ATP => ADP + H+ + 1-deoxy-D-xylulose5-phosphate | cytosol | 2.7.1.- | MCI7213500.1 | -
Maltodextrin glucosidase (dextrin) | Dextrin + 5 H2O => 6 D-Glucose | cytosol | - | MCI7213243.1 or MCI7213098.1 | -
ATP:D-fructose 6-phosphotransferase | D-Fructose + ATP => ADP + H+ + D-fructose-6-phosphate | cytosol | 2.7.1.1, 2.7.1.4 | MCI7212765.1 | -
D-mannose-6-phosphate aldose-ketose-isomerase | D-mannose-6-phosphate <=> D-fructose-6-phosphate | cytosol | 5.3.1.8 | MCI7212962.1 or MCI7213110.1 | -
D-glucose-6-phosphate aldose-ketose-isomerase | D-glucose-6-phosphate <=> D-fructose-6-phosphate | cytosol | 5.3.1.9 | MCI7213160.1 | -
anteisoheptadecanoyl-phosphatidate cytidylyltransferase | 1,2-dianteisoheptadecanoyl-sn-glycerol 3-phosphate + CTP => CDP-1,2-dianteisoheptadecanoylglycerol + PPi + H+ | cytosol | 2.7.7.41 | MCI7213617.1 | -
Lysophospholipase L2 (2-acylglycerophosphoethanolamine, n-C14:1) | 2-Acyl-sn-glycero-3-phosphoethanolamine tetradec-7-enoyl + H2O => H+ + Glycerophosphoethanolamine + tetradecenoate | cytosol | 3.1.1.5 | MCI7212604.1 | -
CDP-diacylglycerol synthetase (n-C18:1) | 1,2-dioctadec-11-enoyl-sn-glycerol 3-phosphate + CTP => PPi + H+ + CDP-1,2-dioctadec-11-enoylglycerol | cytosol | 2.7.7.41 | MCI7213617.1 | -
CDP-diacylglycerol synthetase (n-C16:0) | 1,2-dihexadecanoyl-sn-glycerol 3-phosphate + CTP => PPi + H+ + CDP-1,2-dihexadecanoylglycerol | cytosol | 2.7.7.41 | MCI7213617.1 | -
Lysophospholipase L1 (2-acylglycerophosphoethanolamine, n-C18:0) (periplasm) | H2O + H+ + L-2-Lysophosphatidylethanolamine => Glycerophosphoethanolamine + ocdca | cytosol | 3.1.1.5 | MCI7212604.1 | -
isopentadecanoyl-phosphatidate cytidylyltransferase | 1,2-diisopentadecanoyl-sn-glycerol 3-phosphate + CTP => PPi + H+ + CDP-1,2-diisopentadecanoylglycerol | cytosol | 2.7.7.41 | MCI7213617.1 | -
Lysophospholipase L2 (2-acylglycerophosphotidate, n-C14:1) | 2-tetradec-7-enoyl-sn-glycerol 3-phosphate + H2O => 2 H+ + Glycerol-3-phosphate + tetradecenoate | cytosol | 3.1.1.5 | MCI7212604.1 | -
Undecaprenyl-diphospho-N-acetylmuramoyl-(N-acetylglucosamine)- | Undecaprenyl-diphospho-N-acetylmuramoyl--N-acetylglucosamine-L-ala-D-glu-meso-2-6-diaminopimeloyl-D-ala-D-ala + ATP + NH3 => Undecaprenyl-diphospho-N-acetylmuramoyl-(N-acetylglucosamine)-L-alanyl-D-glutaminyl-meso-2,6-diaminopimeloyl-D-alanyl-D-alanine + ADP + Phosphate + H+ | cytosol | 6.3.1.2 | MCI7213750.1 | -
adenylate kinase (Inorganic triphosphate) | Triphosphate + AMP <=> ADP + PPi | cytosol | - | MCI7213849.1 | -
isoheptadecanoyl-phosphatidate cytidylyltransferase | 1,2-diisoheptadecanoyl-sn-glycerol 3-phosphate + CTP => PPi + H+ + CDP-1,2-diisoheptadecanoylglycerol | cytosol | 2.7.7.41 | MCI7213617.1 | -
CDP-diacylglycerol synthetase (n-C14:0) | 1,2-ditetradecanoyl-sn-glycerol 3-phosphate + CTP => PPi + H+ + CDP-1,2-ditetradecanoylglycerol | cytosol | 2.7.7.41 | MCI7213617.1 | -
rxn04132 | 5-Hydroxyisourate + H2O => CO2 + H+ + (R)-Allantoin | cytosol | - | - | -
rxn04133 | H2O + 5-Hydroxyisourate => Allantoin + CO2 + H+ | cytosol | - | - | -
RXN-13329 | NH3 + Glyoxalate => Iminoglycine + H2O | cytosol | - | - | -
rxn12008 | all-trans-Heptaprenyl diphosphate + Isopentenyldiphosphate => Farnesylfarnesylgeraniol + PPi + H+ | cytosol | 2.5.1.- | - | -
O-Succinylbenzoyl-CoA 1,4-dihydroxy-2-naphthoate-lyase | Succinylbenzoyl-CoA => CoA + 1-4-Dihydroxy-2-naphthoate | cytosol | 4.1.3.36 | - | -
2C-methyl-D-erythritol 2,4 cyclodiphosphate dehydratase | NADH + H+ + 2-C-methyl-D-erythritol2-4-cyclodiphosphate => H2O + NAD + 1-Hydroxy-2-methyl-2-butenyl 4-diphosphate | cytosol | - | - | -
LPS heptose kinase I (LPS core synthesis) | heptosyl-heptosyl-kdo2-lipidA + ATP => phospho-heptosyl-heptosyl-kdo2-lipidA + ADP + 4 H+ | cytosol | - | - | -
heptosyltransferase III (LPS core synthesis) | ADP-L-glycero-D-manno-heptose + phospho-heptosyl-heptosyl-kdo2-lipidA => ADP + heptosyl-phospho-heptosyl-heptosyl-kdo2-lipidA | cytosol | - | - | -
LPS heptose kinase II (LPS core synthesis) | heptosyl-phospho-heptosyl-heptosyl-kdo2-lipidA + ATP => phospho-heptosyl-phospho-heptosyl-heptosyl-kdo2-lipidA + ADP + H+ | cytosol | - | - | -
3-deoxy-D-manno-octulosonic acid transferase III (LPS core biosynthesis) | CMP-KDO + phospho-heptosyl-phospho-heptosyl-heptosyl-kdo2-lipidA => CMP + H+ + kdo-phospho-heptosyl-phospho-heptosyl-heptosyl-kdo2-lipidA | cytosol | - | - | -
rhamnosyltransferase I (LPS core biosynthesis) | dTDP-rhamnose + kdo-phospho-heptosyl-phospho-heptosyl-heptosyl-kdo2-lipidA + 4 H+ => inner core oligosaccharide lipid A + dTDP | cytosol | - | - | -
glucosyltransferase I (LPS core synthesis) | UDP-glucose + inner core oligosaccharide lipid A => UDP + 4 H+ + glucosyl-inner core oligosaccharide lipid A | cytosol | - | - | -
galactosyltransferase I (LPS core synthesis) | glucosyl-inner core oligosaccharide lipid A + UDP-glucose => galactosyl-glucosyl-inner core oligosaccharide lipid A + UDP | cytosol | - | - | -
glucosyltransferase II (LPS core synthesis) | UDP-glucose + galactosyl-glucosyl-inner core oligosaccharide lipid A => UDP + glucosyl-galactosyl-glucosyl-inner core oligosaccharide lipid A | cytosol | - | - | -
glucosyltransferase III (LPS core synthesis) | glucosyl-galactosyl-glucosyl-inner core oligosaccharide lipid A + UDP-glucose => UDP + glucosyl-glucosyl-galactosyl-glucosyl-inner core oligosaccharide lipid A | cytosol | - | - | -
heptosyltransferase IV (LPS core synthesis) | glucosyl-glucosyl-galactosyl-glucosyl-inner core oligosaccharide lipid A + ADP-L-glycero-D-manno-heptose => ADP + core oligosaccharide lipid A | cytosol | - | - | -
nitrite Reductase (Ubiquinole-8, periplasm) | Nitrite + 3 Ubiquinol-8 + 2 H+ => 2 H2O + NH3 + 3 Ubiquinone-8 | cytosol | - | - | -
Biotin synthase | H2S + Dethiobiotin + H2O + ATP + 2 NAD => 2 NADH + PPi + AMP + 3 H+ + BIOT | cytosol | - | - | -
fumarate reductase | Fumarate + 2-Demethylmenaquinol 8 => Succinate + 2-Demethylmenaquinone 8 | cytosol | 1.3.99.1 | - | -
diacylglycerol kinase (n-C18:0) | 1,2-Diacyl-sn-glycerol dioctadecanoyl + ATP => ADP + 1,2-dioctadecanoyl-sn-glycerol 3-phosphate | cytosol | 2.7.1.107 | - | -
CDP-diacylglycerol synthetase (n-C18:0) | 1,2-dioctadecanoyl-sn-glycerol 3-phosphate + CTP => CDP-1,2-dioctadecanoylglycerol + PPi + H+ | cytosol | 2.7.7.41 | MCI7213617.1 | -
NADH:hydrogen-peroxide oxidoreductase | NADH + H2O2 + H+ => 2 H2O + NAD | cytosol | 1.11.1.1 | - | -
rxn11941 | 13(1)-Oxo-Mg-protoporphyrin IX 13-monomethyl ester + NADH + H+ => 13(1)-Hydroxy-Mg-protoporphyrin IX 13-monomethyl ester + NAD | cytosol | - | - | -
uridine phosphorylase | Phosphate + Deoxyuridine => Uracil + Ribose 1-phosphate | cytosol | - | - | -
4-amino-2-methyl-5-phosphomethylpyrimidine synthetase | H2O + AIR => 2 Formate + 4 H+ + 4-Amino-5-phosphomethyl-2-methylpyrimidine | cytosol | - | - | -
RXN-7678 | NADP + Chlorophyll b => NADPH + O2 + 7(1)-Hydroxychlorophyll a | cytosol | - | - | -
UTP:pyruvate 2-O-phosphotransferase | UTP + Pyruvate => UDP + Phosphoenolpyruvate + H+ | cytosol | 2.7.1.40 | MCI7213555.1 or MCI7213818.1 | -
pyruvate ferredoxin oxidoreductase | Reducedferredoxin + CO2 + Acetyl-CoA + H+ <=> Oxidizedferredoxin + CoA + Pyruvate | cytosol | 1.2.7.1 | MCI7213342.1 | -
CTP:pyruvate 2-O-phosphotransferase | Pyruvate + CTP => Phosphoenolpyruvate + H+ + CDP | cytosol | 2.7.1.40 | MCI7213555.1 or MCI7213818.1 | -
pyruvate carboxylase | H2O + ATP + CO2 + Pyruvate => ADP + Phosphate + Oxaloacetate + 2 H+ | cytosol | - | - | -
sulphite reductase | 3 H2O + H2S + 3 Oxidizedferredoxin => 6 H+ + Sulfite + 3 Reducedferredoxin | cytosol | 1.8.7.1 | - | -